One subsystem of AGORA2 Helicobacter pylori NQ4053, a genome-scale metabolic model of Helicobacter pylori NQ4053, version 2.01: 8 reactions and 5 genes.
Reactions are grouped by the subsystem they have in other AGORA2 strains.

reaction | equation | compartment | EC | gene rule | PMID
(5-Glutamyl)-peptide:amino-acid 5-glutamyltransferase | L-3-Cyanoalanine + L-glutamate + H+ <=> gamma-Glutamyl-beta-cyanoalanine + H2O | cytoplasm | 2.3.2.2 | AYS37_RS05610 | -
(5-Glutamyl)-peptide:amino-acid 5-glutamyltransferase | L-3-Cyanoalanine + L-glutamate + 2 H+ => gamma-Glutamyl-3-aminopropiononitrile + CO2 + H2O | cytoplasm | 2.3.2.2 | AYS37_RS05610 | -
Alanyl Aminopeptidase (Cys-Gly) | L-cysteinylglycine + H2O => L-cysteine + Glycine | cytoplasm | 3.4.11.1, 3.4.11.2, 3.4.11.23, 3.4.13.-, 3.4.13.18 | AYS37_RS06580 or AYS37_RS02445 | -
Gamma-Glutamylcysteine Synthetase | ATP + L-cysteine + L-glutamate => ADP + gamma-L-Glutamyl-L-cysteine + H+ + phosphate | cytoplasm | 6.3.2.2 | - | -
Glutathione Synthetase | ATP + gamma-L-Glutamyl-L-cysteine + Glycine => ADP + Reduced glutathione + H+ + phosphate | cytoplasm | 6.3.2.3 | - | -
Glutathione:poly(4-glutamyl-cysteinyl)glycine 4-glutamylcysteinyltransferase | (gamma-Glutamylcysteine)n-glycine + Reduced glutathione <=> [Glu(-Cys)]n+1-Gly + Glycine | cytoplasm | - | WP_001254493.1 | -
Gamma-glutamyltransferase | L-cysteinylglycine + L-glutamate => Reduced glutathione + H2O | cytoplasm | 2.3.2.2 | AYS37_RS05610 | -
trypanothione:hydroperoxide oxidoreductase | N1,N8-Bis(glutathionyl)spermidine + Hydroperoxide <=> H2O + ROH + Trypanothione disulfide | cytoplasm | - | WP_000412935.1 | -

Subsystem: Glutathione metabolism